One subsystem of Achromobacter xylosoxidans GCA_027529815.1 (cristalzucsd/Achromobacter_xylosoxidans), a genome-scale metabolic model of Achromobacter xylosoxidans: 5 reactions and 5 genes.
The model file names no subsystems; reactions are grouped by the subsystem or pathway that their identifiers have in BiGG, VMH, KEGG or MetaCyc, so a group may be only a fragment of its pathway.

reaction | equation | compartment | EC | gene rule | PMID
Dehydroglycine Hydratase | H+ + Dehydroglycine + H2O → Glyoxylate + Ammonium | cytoplasm | - | G_MCZ8402985__46__1 | -
Glycolate dehydrogenase (NAD) | H+ + Glyoxylate + NADH → Glycolate + NAD+ | cytoplasm | 1.1.1.79, 1.1.1.26, 1.1.1.29 | G_MCZ8402216__46__1 or G_MCZ8402971__46__1 | -
Glycolate dehydrogenase (NADP) | H+ + Glyoxylate + NADPH → Glycolate + NADP+ | cytoplasm | 1.1.1.79 | G_MCZ8402216__46__1 or G_MCZ8402971__46__1 | -
Glyoxalate carboligase | H+ + 2 Glyoxylate → 2-Hydroxy-3-oxopropanoate + CO2 | cytoplasm | 4.1.1.47 | G_MCZ8403635__46__1 | -
Glycerate kinase | ATP + (R)-Glycerate → H+ + 3-Phospho-D-glycerate + ADP | cytoplasm | 2.7.1.31 | G_MCZ8405617__46__1 | -

Subsystem: Glyoxylate Metabolism